Phenylalanine metabolism in Helicobacter pylori OK310
Subsystem of AGORA2 Helicobacter pylori OK310, a genome-scale metabolic model of Helicobacter pylori OK310, version 2.01. It holds 10 reactions and 12 genes.
Reactions are grouped by the subsystem they have in other AGORA2 strains.

1. 3-deoxy-D-arabino-heptulosonate 7-phosphate synthetase (DDPA), EC 4.1.2.15
   D-Erythrose 4-phosphate + Water + Phosphoenolpyruvate => 2-Dehydro-3-deoxy-D-arabino-heptonate 7-phosphate + hydrogenphosphate  (cytoplasm)
   Genes: unknown gene and HPOK310_RS00720 and unknown gene

2. 3-dehydroquinate synthase (DHQS), EC 4.2.3.4
   2-Dehydro-3-deoxy-D-arabino-heptonate 7-phosphate => 3-Dehydroquinate + hydrogenphosphate  (cytoplasm)
   Genes: WP_015428689.1 or HPOK310_RS01460

3. 3-dehydroquinate dehydratase, irreversible (DHQTi), EC 4.2.1.10
   3-Dehydroquinate => 3-Dehydroshikimate + Water  (cytoplasm)
   Genes: HPOK310_RS02095 or WP_015428786.1

4. shikimate dehydrogenase (SHK3Dr), EC 1.1.1.25
   3-Dehydroshikimate + proton + Nicotinamide adenine dinucleotide phosphate - reduced <=> Nicotinamide adenine dinucleotide phosphate + Shikimate  (cytoplasm)
   Genes: HPOK310_RS05955 or WP_015429355.1

5. shikimate kinase (SHKK), EC 2.7.1.71
   ATP + Shikimate => ADP + proton + Shikimate 5-phosphate  (cytoplasm)
   Genes: 1248726.3.177_1.peg

6. 3-phosphoshikimate 1-carboxyvinyltransferase (PSCVT), EC 2.5.1.19
   Phosphoenolpyruvate + Shikimate 5-phosphate <=> 5-O-(1-Carboxyvinyl)-3-phosphoshikimate + hydrogenphosphate  (cytoplasm)
   Genes: 1248726.3.1021_6.peg

7. chorismate synthase (CHORS), EC 4.2.3.5
   5-O-(1-Carboxyvinyl)-3-phosphoshikimate => chorismate + hydrogenphosphate  (cytoplasm)
   Genes: 1248726.3.699_9.peg

8. chorismate mutase (CHORM), EC 5.4.99.5
   chorismate => Prephenate  (cytoplasm)
   Genes: 1248726.3.318_10.peg or 1248726.3.706_10_21.peg

9. L-arogenate:2-oxoglutarate aminotransferase (LARGNAT), EC 2.6.1.57
   L-Arogenate + Oxaloacetate <=> L-aspartate + Prephenate  (cytoplasm)
   Genes: 1248726.3.706_10_21.peg

10. Phenylalanine Transaminase (PHETA1), EC 2.6.1.1, 2.6.1.42, 2.6.1.5, 2.6.1.57, 2.6.1.58, 2.6.1.9
   2-Oxoglutarate + L-phenylalanine <=> L-glutamate + keto-phenylpyruvate  (cytoplasm)
   Genes: 1248726.3.706_10_21.peg